Lactobacillus zymae DSM 19395 (Tjmoutinho/Lactobacillus): Folate biosynthesis
Organism: Levilactobacillus zymae DSM 19395
8 reactions and 3 genes.
The model file names no subsystems; reactions are grouped by the subsystem or pathway that their identifiers have in BiGG, VMH, KEGG or MetaCyc, so a group may be only a fragment of its pathway.

reaction | equation | compartment | EC | gene rule | PMID
rxn02201_c: 2-amino-4-hydroxy-6-hydroxymethyl-7,8-dihydropteridine-diphosphate:4-aminobenzoate 2-amino-4-hydroxydihydropteridine-6-methenyltransferase | ABEE + 2-Amino-4-hydroxy-6-hydroxymethyl-7-8-dihydropteridinediphosphate => PPi + H+ + Dihydropteroate | cytosol | 2.5.1.15 | 1423817_._3_._peg_._1622 | -
rxn02200_c: 2-amino-4-hydroxy-6-hydroxymethyl-7,8-dihydropteridine:4-aminobenzoate 2-amino-4-hydroxydihydropteridine-6-methenyltransferase | ABEE + 6-hydroxymethyl dihydropterin <=> H2O + Dihydropteroate | cytosol | 2.5.1.15 | 1423817_._3_._peg_._1622 | -
rxn01603_c: 7,8-dihydropteroate:L-glutamate ligase (ADP-forming) | ATP + L-Glutamate + Dihydropteroate => ADP + Phosphate + H+ + Dihydrofolate | cytosol | 6.3.2.12, 6.3.2.17 | 1423817_._3_._peg_._2053 and 1423817_._3_._peg_._2053 | -
rxn00302_c: GTP 8,9-hydrolase | H2O + GTP => Formamidopyrimidine nucleoside triphosphate | cytosol | 3.5.4.16 | 1423817_._3_._peg_._2254 | -
rxn03419_c: formamidopyrimidine nucleoside triphosphate amidohydrolase | H2O + Formamidopyrimidine nucleoside triphosphate <=> Formate + H+ + 2,5-Diaminopyrimidine nucleoside triphosphate | cytosol | 3.5.4.16 | 1423817_._3_._peg_._2254 | -
rxn03421_c: 2,5-Diaminopyrimidine nucleoside triphosphate mutase | 2,5-Diaminopyrimidine nucleoside triphosphate <=> 2,5-Diamino-6-(5'-triphosphoryl-3',4'-trihydroxy-2'-oxopentyl)- amino-4-oxopyrimidine | cytosol | 3.5.4.16 | 1423817_._3_._peg_._2254 | -
rxn03174_c: 2-Amino-4-hydroxy-6-(erythro-1,2,3-trihydroxypropyl) dihydropteridine triphosphate hydrolase | 2,5-Diamino-6-(5'-triphosphoryl-3',4'-trihydroxy-2'-oxopentyl)- amino-4-oxopyrimidine => H2O + 7,8-Dihydroneopterin 3'-triphosphate | cytosol | 3.5.4.16 | 1423817_._3_._peg_._2254 | -
rxn00689_c: Tetrahydrofolate:L-glutamate gamma-ligase (ADP-forming) | ATP + L-Glutamate + Tetrahydrofolate => ADP + Phosphate + H+ + THF-L-glutamate | cytosol | 6.3.2.17 | 1423817_._3_._peg_._2053 and 1423817_._3_._peg_._2053 | -